Cardiolipin Biosynthesis CL(i-14:0/a-15:0/a-21:0/a-13:0) (SMP0061229, PW062180)

Organism: Homo sapiens
Category: Metabolite Pathway / Disease

Description:
Cardiolipin (CL) is an important component of the inner mitochondrial membrane where it constitutes about 20% of the total lipid composition. It is essential for the optimal function of numerous enzymes that are involved in mitochondrial energy metabolism. (Wikipedia) Cardiolipin biosynthesis occurs mainly in the mitochondria, but there also exists an alternative synthesis route for CDP-diacylglycerol that takes place in the endoplasmic reticulum. This second route may supplement this pathway. All membrane-localized enzymes are coloured dark green in the image. First, dihydroxyacetone phosphate (or glycerone phosphate) from glycolysis is used by the cytosolic enzyme glycerol-3-phosphate dehydrogenase [NAD(+)] to synthesize sn-glycerol 3-phosphate. Second, the mitochondrial outer membrane enzyme glycerol-3-phosphate acyltransferase esterifies an acyl-group to the sn-1 position of sn-glycerol 3-phosphate to form 1-acyl-sn-glycerol 3-phosphate (lysophosphatidic acid or LPA). Third, the enzyme 1-acyl-sn-glycerol-3-phosphate acyltransferase converts LPA into phosphatidic acid (PA or 1,2-diacyl-sn-glycerol 3-phosphate) by esterifying an acyl-group to the sn-2 position of the glycerol backbone. PA is then transferred to the inner mitochondrial membrane to continue cardiolipin synthesis. Fourth, magnesium-dependent phosphatidate cytidylyltransferase catalyzes the conversion of PA into CDP-diacylglycerol. Fifth, CDP-diacylglycerol--glycerol-3-phosphate 3-phosphatidyltransferase synthesizes phosphatidylglycerophosphate (PGP). Sixth, phosphatidylglycerophosphatase and protein-tyrosine phosphatase dephosphorylates PGP to form phosphatidylglycerol (PG). Last, cardiolipin synthase catalyzes the synthesis of cardiolipin by transferring a phosphatidyl group from a second CDP-diacylglycerol to PG. It requires a divalent metal cation cofactor. Newly synthesized cardiolipins undergo remodeling, a process carried out by the enzyme tafazzin. A mutated tafazzin gene disrupts this post-synthetic remodeling and causes Barth syndrome (BTHS), an X-linked human disease (PMID: 16973164). BTHS patients seem to lack acyl specificity and consequently, many potential cardiolipin species can exist (PMID: 16226238).

Reactions and transport:
1. NADH + Dihydroxyacetone phosphate + Hydrogen Ion => NAD + Glycerol 3-phosphate; catalysed by Glycerol-3-phosphate dehydrogenase [NAD(+)], cytoplasmic (GPD1)
2. Isotetradecanoyl-CoA + Glycerol 3-phosphate => Coenzyme A + LPA(i-14:0/0:0); catalysed by Glycerol-3-phosphate acyltransferase 1, mitochondrial (GPAM)
3. LPA(i-14:0/0:0) + Anteisopentadecanoyl-CoA => Coenzyme A + PA(i-14:0/a-15:0); catalysed by 1-acyl-sn-glycerol-3-phosphate acyltransferase epsilon (AGPAT5)
4. Cytidine triphosphate + PA(i-14:0/a-15:0) => CDP-DG(i-14:0/a-15:0) + Pyrophosphate; catalysed by Phosphatidate cytidylyltransferase 2 (CDS2); EC 2.7.7.41
5. CDP-DG(i-14:0/a-15:0) + Glycerol 3-phosphate => Cytidine monophosphate + PGP(i-14:0/a-15:0); catalysed by CDP-diacylglycerol--glycerol-3-phosphate 3-phosphatidyltransferase, mitochondrial (PGS1); EC 2.7.8.5
6. Water + PGP(i-14:0/a-15:0) => PG(i-14:0/a-15:0) + Phosphate; catalysed by Phosphatidylglycerophosphatase and protein-tyrosine phosphatase 1 (PTPMT1)
7. PG(i-14:0/a-15:0) + CDP-DG(a-21:0/a-13:0) => Cytidine monophosphate + CL(i-14:0/a-15:0/a-21:0/a-13:0); catalysed by Cardiolipin synthase (CRLS1)

Linked pathways:
Glycolysis via Dihydroxyacetone phosphate

Proteins:
Phosphatidate cytidylyltransferase 2 (CDS2, O95674); Cardiolipin synthase (CRLS1, Q9UJA2); CDP-diacylglycerol--glycerol-3-phosphate 3-phosphatidyltransferase, mitochondrial (PGS1, Q32NB8); Glycerol-3-phosphate acyltransferase 1, mitochondrial (GPAM, Q9HCL2); Glycerol-3-phosphate dehydrogenase [NAD(+)], cytoplasmic (GPD1, P21695); Phosphatidylglycerophosphatase and protein-tyrosine phosphatase 1 (PTPMT1, Q8WUK0); 1-acyl-sn-glycerol-3-phosphate acyltransferase epsilon (AGPAT5, Q9NUQ2)

Metabolites:
Anteisopentadecanoyl-CoA; CDP-DG(a-21:0/a-13:0); CDP-DG(i-14:0/a-15:0); CL(i-14:0/a-15:0/a-21:0/a-13:0); Coenzyme A; Cytidine monophosphate; Cytidine triphosphate; Dihydroxyacetone phosphate; Glycerol 3-phosphate; Hydrogen Ion; Isotetradecanoyl-CoA; LPA(i-14:0/0:0); NAD; NADH; PA(i-14:0/a-15:0); PG(i-14:0/a-15:0); PGP(i-14:0/a-15:0); Phosphate; Pyrophosphate; Water

References:
PMID 16678169, PMID 21173190, PMID 22409430, PMID 18238778, PMID 16460752, PMID 24549054, PMID 7772607, PMID 14702039, PMID 17974005